One subsystem of 35703.153 (emmamglass/ProbioticsAndWomensHealth), a genome-scale metabolic model of Citrobacter amalonaticus: 5 reactions and 1 gene.
The model file names no subsystems; reactions are grouped by the subsystem or pathway that their identifiers have in BiGG, VMH, KEGG or MetaCyc, so a group may be only a fragment of its pathway.
The model names genes by KEGG entries, such as lim:L103DPR2_00970. These are probably homologs, not this organism's own genes.

reaction | equation | compartment | EC | gene rule | PMID
S-Adenosyl-L-Methionine:Demethylspheroidene O-Methyltransferase | 3,4-Dehydrorhodopin + S-Adenosyl-L-methionine ⇌ Anhydrorhodovibrin + S-Adenosyl-homocysteine + H+ | cytosol | 2.1.1.-, 2.1.1.210 | lim:L103DPR2_00970 | -
S-Adenosyl-L-Methionine:Demethylspheroidene O-Methyltransferase | Hydroxyspirilloxanthin + S-Adenosyl-L-methionine ⇌ Spirilloxanthin + S-Adenosyl-homocysteine + H+ | cytosol | 2.1.1.-, 2.1.1.210 | lim:L103DPR2_00970 | -
S-Adenosyl-L-Methionine:Demethylspheroidene O-Methyltransferase | Rhodopin + S-Adenosyl-L-methionine ⇌ 3,4-Dihydroanhydrorhodovibrin + S-Adenosyl-homocysteine + H+ | cytosol | 2.1.1.210 | lim:L103DPR2_00970 | -
S-Adenosyl-L-Methionine:Demethylspheroidene O-Methyltransferase | 3',4'-Dihydrorhodovibrin + S-Adenosyl-L-methionine ⇌ 3,4,3',4'-Tetrahydrospirilloxanthin + S-Adenosyl-homocysteine + H+ | cytosol | 2.1.1.210 | lim:L103DPR2_00970 | -
S-Adenosyl-L-Methionine:Demethylspheroidene O-Methyltransferase | Demethylspheroidene + S-Adenosyl-L-methionine ⇌ Spheroidene + S-Adenosyl-homocysteine + H+ | cytosol | 2.1.1.210 | lim:L103DPR2_00970 | -

Subsystem: Carotenoid biosynthesis